Terpenoid backbone biosynthesis in Thermogladius cellulolyticus (strain 1633)
Subsystem of Path2Models BMID000000142268, a genome-scale metabolic model of Thermogladius cellulolyticus (strain 1633). It holds 10 reactions and 7 genes.
The model assigns no subsystems; reactions are grouped by the KEGG pathway of their KEGG reaction, so a group may be only a fragment of its pathway. Arrows are two-way because the pipeline did not curate directions.

reaction | equation | compartment | EC | gene rule | PMID
MNXR2982_i: acetyl-CoA:acetoacetyl-CoA C-acetyltransferase (thioester-hydrolysing, carboxymethyl-forming) | H(+) + CoA + (3S)-3-hydroxy-3-methylglutaryl-CoA(5-) <=> acetoacetyl-CoA(4-) + H2O + acetyl-CoA(4-) | intracellular | 2.3.3.10, 4.1.3.5 | TCELL_RS05950 | -
MNXR341_i: Acetyl-CoA:acetyl-CoA C-acetyltransferase | CoA + acetoacetyl-CoA(4-) <=> 2 acetyl-CoA(4-) | intracellular | 2.3.1.16, 2.3.1.9 | TCELL_RS04845 | -
MNXR3507_i: ATP:(R)-mevalonate 5-phosphotransferase | H(+) + (R)-5-phosphonatomevalonate(3-) + ADP <=> ATP + (R)-mevalonate | intracellular | 2.7.1.36 | mvk | -
MNXR14942_i: (R)-Mevalonate:NAD+ oxidoreductase (CoA-acetylating) | 2 H(+) + 2 NADH(2-) + (3S)-3-hydroxy-3-methylglutaryl-CoA(5-) <=> CoA + (R)-mevalonate + 2 NAD(+) | intracellular | 1.1.1.88 | TCELL_RS06925 | -
MNXR2981_i: (R)-Mevalonate:NADP+ oxidoreductase (CoA acylating) | 2 H(+) + (3S)-3-hydroxy-3-methylglutaryl-CoA(5-) + 2 NADPH <=> CoA + (R)-mevalonate + 2 NADP(+) | intracellular | 1.1.1.34 | TCELL_RS06925 | -
MNXR55657_i: Isopentenyl-diphosphate delta3-delta2-isomerase | Dimethylallyl diphosphate <=> Isopentenyl diphosphate | intracellular | 5.3.3.2 | fni | -
MNXR55238_i: GPPSYN-RXN | Dimethylallyl diphosphate + Isopentenyl diphosphate <=> Geranyl diphosphate + diphosphate(3-) | intracellular | 2.5.1.1, 2.5.1.10, 2.5.1.29 | TCELL_RS03875 | -
MNXR55607_i: Geranyl-diphosphate:isopentenyl-diphosphate geranyltrans-transferase | Geranyl diphosphate + Isopentenyl diphosphate <=> diphosphate(3-) + Farnesyl diphosphate | intracellular | 2.5.1.1, 2.5.1.10, 2.5.1.29 | TCELL_RS03875 | -
MNXR55435_i: trans,trans-Farnesyl-diphosphate:isopentenyl-diphosphate farnesyltranstransferase | Farnesyl diphosphate + Isopentenyl diphosphate <=> diphosphate(3-) + Geranylgeranyl diphosphate | intracellular | 2.5.1.29 | TCELL_RS03875 | -
MNXR57412_i: geranylgeranyl-diphosphate:isopentenyl-diphosphate cistransferase (adding 7 isopentenyl units) | H(+) + Geranylgeranyl diphosphate + 7 Isopentenyl diphosphate <=> 7 diphosphate(3-) + tritrans,heptacis-undecaprenyl diphosphate | intracellular | 2.5.1.89 | uppS | -

Genes: TCELL_RS04845, TCELL_RS05950, mvk, TCELL_RS06925, fni, TCELL_RS03875, uppS